Triacylglycerol Degradation TG(18:1(9Z)/18:3(9Z,12Z,15Z)/22:0) (SMP0012838, PW013701)

Organism: Arabidopsis thaliana
Category: Metabolite Pathway / Metabolic

Description
In higher plants, the primary seed storage reserve is triacylglycerol rather than carbohydrates. Thus, triacylglycerol degradation is an important pathway from which plants obtain energy for growth. First, triacylglycerol lipase, an enzyme localized to the oil body (storage vacuole) membrane, catalyzes the conversion of a triglyceride into a 1,2-diglyceride. Second, the predicted enzyme diglyceride lipase (coloured orange in the image) is theorized to catalyze the conversion of a 1,2-diglyceride iinto a 2-acylglycerol. Third, a 2-acylglycerol is spontaneously converted into a 1-monoglyceride. Fourth, acylhydrolase catalyzes the conversion of a 1-monoglyceride into glycerol. Fifth, glycerol kinase catalyzes the conversion of glycerol into glycerol 3-phosphate. Sixth, glycerol-3-phosphate dehydrogenase (coloured dark green in the image), localized to the mitochondrial inner membrane, catalyzes the conversion of glycerol 3-phosphate into glycerone phosphate.

Steps
1. TG(18:1(9Z)/18:3(9Z,12Z,15Z)/22:0) + Water => Hydrogen Ion + Behenic acid + DG(18:1(9Z)/18:3(9Z,12Z,15Z)/0:0); catalyst: triacylglycerol lipase (SDP1); EC 3.1.1.3
2. Water + DG(18:1(9Z)/18:3(9Z,12Z,15Z)/0:0) => MG(0:0/18:3(9Z,12Z,15Z)/0:0) + Oleic acid + Hydrogen Ion; catalyst: diglyceride lipase (?); EC 3.1.1.34/3.1.1.79
3. MG(0:0/18:3(9Z,12Z,15Z)/0:0) => MG(18:3(9Z,12Z,15Z)/0:0/0:0); spontaneous
4. Water + MG(18:3(9Z,12Z,15Z)/0:0/0:0) => Glycerol + Alpha-Linolenic acid + Hydrogen Ion; catalyst: acylhydrolase (DSEL); EC 3.1.1.23
5. Glycerol + Adenosine triphosphate <=> Adenosine diphosphate + Hydrogen Ion + Glycerol 3-phosphate; catalyst: glycerol kinase (NHO1); EC 2.7.1.30
6. Transport: Glycerol 3-phosphate [Cytosol] => Glycerol 3-phosphate [Mitochondrial Inner Membrane]; transporter: glycerol 3-phosphate transporter (?)
7. Glycerol 3-phosphate + an electron-transfer quinone => Glycerone phosphate + electron-transfer quinol; catalyst: glycerol-3-phosphate dehydrogenase (SDP6); EC 1.1.5.3

Linked pathways
diacylglycerol and triacylglycerol biosynthesis via TG(18:1(9Z)/18:3(9Z,12Z,15Z)/22:0)

Proteins
glycerol kinase (NHO1, Q9M8L4); acylhydrolase (DSEL, O49523); glycerol 3-phosphate transporter (?, Z0Z000); glycerol-3-phosphate dehydrogenase (SDP6, Q9SS48); diglyceride lipase (?, Z0Z000); triacylglycerol lipase (SDP1, Q9LZA6)

Metabolites
Adenosine diphosphate; Adenosine triphosphate; Alpha-Linolenic acid; Behenic acid; DG(18:1(9Z)/18:3(9Z,12Z,15Z)/0:0); Glycerol; Glycerol 3-phosphate; Glycerone phosphate; Hydrogen Ion; MG(0:0/18:3(9Z,12Z,15Z)/0:0); MG(18:3(9Z,12Z,15Z)/0:0/0:0); Oleic acid; TG(18:1(9Z)/18:3(9Z,12Z,15Z)/22:0); Water; an electron-transfer quinone; electron-transfer quinol

References
PMID 22303259, PMID 21477884, PMID 14756771, PMID 12586344, PMID 11130712, PMID 27862469, PMID 11130713